One subsystem of Geobacter sulfurreducens KN400 (jmcamza/biotech-strains-gems), a genome-scale metabolic model of Geobacter sulfurreducens KN400: 8 reactions and 13 genes.
The model file names no subsystems; reactions are grouped by the subsystem or pathway that their identifiers have in BiGG, VMH, KEGG or MetaCyc, so a group may be only a fragment of its pathway.

- Agmatine + H2O -> H+ + Ammonium + N-Carbamoylputrescine in the cytosol. Agmatine deaminase (EC 3.5.3.12), encoded by WP_014551513.1.
- 2 H+ + 2 H2O + N-Carbamoylputrescine -> Bicarbonate + Ammonium + Putrescine in the cytosol. N-carbamoylputrescine amidohydrolase, encoded by WP_014551512.1.
- ATP + CO2 + Ammonium <-> ADP + Carbamoyl phosphate + 2 H+ in the cytosol. Carbamate kinase (EC 2.7.2.2), encoded by WP_010943124.1.
- H+ + Nitrous oxide + NADH -> H2O + NAD+ + Nitrogen in the cytosol. Nitrous oxide reductase (nadh) (EC 1.7.99.6), encoded by WP_010941334.1.
- 16 ATP + 16 H2O + 4 Ferredoxin (reduced form 4:2) + Nitrogen -> 16 ADP + 6 H+ + H2 + 2 Ammonium + 16 Phosphate + 4 Ferredoxin (oxidized form 4:2) in the cytosol. Nitrogenase, encoded by WP_010943430.1 and WP_010943431.1 and WP_010943432.1 and WP_010943445.1 and WP_010943446.1 and WP_010943447.1 and WP_014551983.1.
- Ubiquinol-8 [cytosol] + Nitrate [periplasm] -> Ubiquinone-8 [cytosol] + H2O [periplasm] + Nitrite [periplasm]. Nitrate reductase (Ubiquinol-8), no gene assigned.
- 3 Menaquinol 8 [cytosol] + 2 H+ [periplasm] + Nitrite [periplasm] -> 3 Menaquinone 8 [cytosol] + 2 H2O [periplasm] + Ammonium [periplasm]. Nitrite Reductase (Menaquinole-8, periplasm), encoded by WP_010943775.1 and WP_010943776.1.
- 8 H+ + Nitrite + 6 Periplasmic cytochromes c type - reduced -> 2 H2O + Ammonium + 6 Periplasmic cytochromes c type oxidized in the periplasm. Nitrite reductase (cytochrome) periplasmic, encoded by WP_010943775.1.

Genes: WP_014551513.1, WP_010943124.1, WP_014551512.1, WP_010941334.1, WP_010943430.1, WP_010943431.1, WP_010943432.1, WP_010943445.1, WP_010943446.1, WP_010943447.1, WP_014551983.1, WP_010943775.1, WP_010943776.1

Subsystem: Nitrogen metabolism